Xenobiotics metabolism in Escherichia coli 179550
Subsystem of AGORA2 Escherichia coli 179550, a genome-scale metabolic model of Escherichia coli 179550, version 2.01. It holds 35 reactions and 40 genes.

- 2-Aryl-2-methylmalonate + proton <=> 2-Arylpropionate + Carbon dioxide in the cytosol. 2-Aryl-2-methylmalonate carboxy-lyase, encoded by EC179550_RS14985 or WP_001283499.1.
- Aldophosphamide + proton + Nicotinamide adenine dinucleotide - reduced <=> Alcophosphamide + Nicotinamide adenine dinucleotide in the cytosol. alcophosphamide:NAD+ oxidoreductase, encoded by WP_000737340.1 or EC179550_RS03960 or EC179550_RS21775 or EC179550_RS10490 or EC179550_RS09315 or WP_001349988.1 or EC179550_RS25340.
- Water + Nicotinamide adenine dinucleotide + o-Formylbenzoic acid <=> 2 proton + Nicotinamide adenine dinucleotide - reduced + Phthalate in the cytosol. 2-carboxybenzaldehyde dehydrogenase, encoded by EC179550_RS20830 or WP_000799956.1 or WP_001289162.1.
- Cyclohexylamine + Water + O2 => Cyclohexanone + Hydrogen peroxide + Ammonium in the cytosol. Cyclohexylamine:oxygen oxidoreductase (deaminating), encoded by EC179550_RS16005 or WP_001094498.1.
- (1-Hydroxycyclohexan-1-yl)acetyl-CoA <=> Acetyl-CoA + Cyclohexanone + proton in the cytosol. (1-Hydroxycyclohexan-1-yl)acetyl-CoA cyclohexanone-lyase, encoded by EC179550_RS04100 or WP_001013499.1.
- cis-3-Chloro-2-propene-1-ol + Nicotinamide adenine dinucleotide <=> cis-3-Chloroallyl aldehyde + proton + Nicotinamide adenine dinucleotide - reduced in the cytosol. cis-3-Chloro-2-propene-1-ol:NAD+ oxidoreductase, encoded by WP_000737340.1 or EC179550_RS03960 or EC179550_RS21775 or EC179550_RS10490 or EC179550_RS09315 or WP_001349988.1 or EC179550_RS25340.
- Cephalosporin C + Water <=> Acetate + Deacetylcephalosporin C + proton in the cytosol. Cephalosporin-C acetylhdrolase, encoded by WP_001296987.1.
- 3,4-Dichloroaniline + Malonyl-CoA <=> N-(3,4-Dichlorophenyl)-malonamate + Coenzyme A in the cytosol. Malonyl-CoA:3,4-dichloroaniline N-malonyltransferase, encoded by EC179550_RS10410 or WP_000187905.1.
- Dichloromethane + Water <=> 2 Hydrochloric Acid + formaldehyde in the cytosol. Dichloromethane chloride-lyase (chloride-hydrolysing), encoded by WP_001388708.1 or EC179550_RS19060 or EC179550_RS22920.
- formaldehyde + Mycothiol + Nicotinamide adenine dinucleotide <=> proton + Nicotinamide adenine dinucleotide - reduced + S-Formylmycothiol in the cytosol. formaldehyde:NAD+ oxidoreductase (mycothiol-formylating), encoded by EC179550_RS20830 or WP_001289162.1 or WP_000799956.1.
- 5,6-Dihydro-5-fluorouracil + Water <=> alpha-Fluoro-beta-ureidopropionic acid + proton in the cytosol. 5,6-dihydro-5-fluorouracil amidohydrolase, encoded by EC179550_RS18465 or EC179550_RS24750.
- 5-Deoxy-5-fluorocytidine + Water + proton <=> 5-Deoxy-5-fluorouridine + Ammonium in the cytosol. 5-deoxy-5-fluorocytidine aminohydrolase, encoded by EC179550_RS05000.
- Water + N-Formimino-L-aspartate <=> N-Formyl-L-aspartate + Ammonium in the cytosol. N-Formimino-L-aspartate iminohydrolase, encoded by EC179550_RS04935.
- 5-Fluorodeoxyuridine + ATP <=> 5-Fluorodeoxyuridine monophosphate + ADP in the cytosol. ATP:5-fluorodeoxyuridine 5-phosphotransferase, encoded by WP_001173673.1.
- 5-Fluorouridine + ATP <=> 5-Fluorouridine monophosphate + ADP in the cytosol. ATP:5-fluorouridine 5-phosphotransferase, encoded by EC179550_RS17050 or WP_000808376.1.
- 5-Fluorouracil + proton + 5-Phospho-alpha-D-ribose 1-diphosphate <=> 5-Fluorouridine monophosphate + Diphosphate in the cytosol. 5-fluorouridine monophosphate:diphosphate phospho-alpha-D-ribosyl-transferase, encoded by EC179550_RS14565 or WP_000334218.1.
- ATP + Guanidinoethyl methyl phosphate <=> ADP + proton + N-Phosphoguanidinoethyl methyl phosphate in the cytosol. ATP:guanidinoethyyl-methyl-phosphate phosphotransferase, encoded by EC179550_RS15590.
- 4-Hydroxybenzoylformate + proton <=> 4-Hydroxybenzaldehyde (iJN746) + Carbon dioxide in the cytosol. 4-Hydroxybenzoylformate carboxy-lyase, encoded by EC179550_RS12095.
- Chloral Hydrate + proton + Nicotinamide adenine dinucleotide - reduced => Trichloroethanol + Water + Nicotinamide adenine dinucleotide in the cytosol. Trichloroethanol:NAD+ Oxidoreductase (EC 1.1.1.1), encoded by EC179550_RS25340 or EC179550_RS09315 or WP_001349988.1 or EC179550_RS03960 or EC179550_RS21775 or EC179550_RS10490 or WP_000737340.1.
- 2-Hydroxy-4-hydroxymethyl-benzaldehyde + Water + Nicotinamide adenine dinucleotide <=> 4-Hydroxymethylsalicylate + 2 proton + Nicotinamide adenine dinucleotide - reduced in the cytosol. 4-Hydroxymethylsalicylaldehyde: NAD+ Oxidoreductase, encoded by WP_000799956.1 or WP_001289162.1 or EC179550_RS20830.
- 1-Hydroxy-2-naphthaldehyde + Water + Nicotinamide adenine dinucleotide <=> 1-Hydroxy-2-naphthoate + 2 proton + Nicotinamide adenine dinucleotide - reduced in the cytosol. 1-Hydroxy-2-naphthaldehyde: NAD+ Oxidoreductase, encoded by EC179550_RS20830 or WP_001289162.1 or WP_000799956.1.
- 6-Oxo-2-hydroxycyclohexane-1-carboxyl-CoA + Water <=> 3-Hydroxypimelyl-CoA + proton in the cytosol. 2-hydroxy-6-oxocyclohexane-1-carbonyl-CoA hydrolase (decyclizing), encoded by WP_001387273.1 or EC179550_RS13810 or EC179550_RS04115.
- 4-Hydroxy-5-phenyltetrahydro-1,3-oxazin-2-one + Nicotinamide adenine dinucleotide <=> 5-Phenyl-1,3-oxazinane-2,4-dione + proton + Nicotinamide adenine dinucleotide - reduced in the cytosol. 4-hydroxy-5-phenyltetrahydro-1,3-oxazin-2-one:NAD+ oxidoreductase, encoded by EC179550_RS09315 or WP_001349988.1 or EC179550_RS25340 or WP_000737340.1 or EC179550_RS03960 or EC179550_RS10490 or EC179550_RS21775.
- 3-Isopropylbut-3-enoyl-CoA + Water <=> 3-Isopropylbut-3-enoic acid + Coenzyme A + 2 proton in the cytosol. 3-Isopropylbut-3-enoyl-CoA thioesterase, encoded by EC179550_RS04115 or EC179550_RS13810 or WP_001387273.1.
- 2-Oxocyclohexane-1-carbonyl-CoA + Water <=> 2 proton + Pimeloyl-CoA in the cytosol. 2-Ketocyclohexane-1-carboxyl-CoA Hydrolase, encoded by WP_001387273.1 or EC179550_RS04115 or EC179550_RS13810.
- ATP + Deoxy-5-methylcytidylate <=> 5-Methyldeoxycytidine diphosphate + ADP in the cytosol. ATP:5-methyldeoxycytidine-5-phosphate phosphotransferase, encoded by WP_000224573.1.
- Water + 2-Hydroxy-3-methylbenzaldehyde + Nicotinamide adenine dinucleotide <=> 3-Methylsalicylate + 2 proton + Nicotinamide adenine dinucleotide - reduced in the cytosol. 3-Methylsalicylaldehyde: NAD+ Oxidoreductase, encoded by EC179550_RS20830 or WP_001289162.1 or WP_000799956.1.
- 1-Naphthaldehyde + Water + Nicotinamide adenine dinucleotide <=> alpha-Naphthoic acid + 2 proton + Nicotinamide adenine dinucleotide - reduced in the cytosol. 1-Naphthaldehyde: NAD+ Oxidoreductase, encoded by EC179550_RS20830 or WP_001289162.1 or WP_000799956.1.
- 2-Naphthaldehyde + Water + Nicotinamide adenine dinucleotide <=> beta-Naphthoic acid + 2 proton + Nicotinamide adenine dinucleotide - reduced in the cytosol. 2-Naphthaldehyde: NAD+ Oxidoreductase, encoded by EC179550_RS20830 or WP_001289162.1 or WP_000799956.1.
- Water + Penicillin <=> proton + Penicilloic acid in the cytosol. Penicillin hydrolase, encoded by EC179550_RS24750 or EC179550_RS18465.
- Water + Penicillin G => Benzylpenicilloic acid + proton in the cytosol. Penicillin G Hydrolase, encoded by EC179550_RS24750 or EC179550_RS18465.
- 2-Phenyl-1,3-propanediol monocarbamate + Nicotinamide adenine dinucleotide <=> 3-Carbamoyl-2-phenylpropionaldehyde + proton + Nicotinamide adenine dinucleotide - reduced in the cytosol. 2-phenyl-1,3-propanediol monocarbamate:NAD+ oxidoreductase, encoded by EC179550_RS10490 or EC179550_RS21775 or EC179550_RS03960 or WP_000737340.1 or EC179550_RS25340 or WP_001349988.1 or EC179550_RS09315.
- Nicotinamide adenine dinucleotide + trans-3-Chloro-2-propene-1-ol <=> proton + Nicotinamide adenine dinucleotide - reduced + trans-3-Chloroallyl aldehyde in the cytosol. trans-3-Chloro-2-propene-1-ol:NAD+ oxidoreductase, encoded by EC179550_RS10490 or EC179550_RS21775 or EC179550_RS03960 or WP_000737340.1 or EC179550_RS25340 or WP_001349988.1 or EC179550_RS09315.
- 6-Thioinosine 5-monophosphate + Water + Nicotinamide adenine dinucleotide <=> 6-Thioxanthine 5-monophosphate + proton + Nicotinamide adenine dinucleotide - reduced in the cytosol. 6-thioinosine 5-monophosphate:NAD+ oxidoreductase, encoded by WP_001299507.1.
- ATP + Viomycin <=> ADP + proton + O-Phosphoviomycin in the cytosol. ATP:viomycin O-phosphotransferase, encoded by WP_000002907.1 or EC179550_RS24190.